Cobalamin transport and metabolism - Corynebacterium pseudotuberculosis P54B96
KEGG pathway cpp04980
Organism: Corynebacterium pseudotuberculosis P54B96 (Prokaryotes > Bacteria > Actinomycetota > Corynebacterium)
Projected from a reference pathway through KEGG orthologs, so not all of it need apply to this organism.
Class: Organismal Systems > Digestive system

Interactions and regulation (reference wiring, genes placed by orthology)
- yvqK activates Cob(II)alamin by binding.
- Cobamide coenzyme activates sbm/mutA.
- Cobamide coenzyme binds CpP54B96_1083 [MMAA].
- CpP54B96_1083 [MMAA] binds sbm/mutA.

Genes
- yvqK (CpP54B96_1725): Cob(I)yrinic acid a,c-diamide adenosyltransferase [K00798; EC 2.5.1.17]
- CpP54B96_1083: Arginine/ornithine transport system ATPase [K07588; EC 3.6.5.-]
- sbm (CpP54B96_1084): Methylmalonyl-CoA mutase large subunit [K01847; EC 5.4.99.2]
- mutA (CpP54B96_1085): Methylmalonyl-CoA mutase small subunit [K01847; EC 5.4.99.2]
- metH (CpP54B96_1066): Methionine synthase [K00548; EC 2.1.1.13]
